Cardiolipin Biosynthesis CL(14:0/18:0/i-21:0/i-21:0) (SMP0200849)

Organism: Homo sapiens
Category: Metabolic

Summary:
Cardiolipin (CL) is an important component of the inner mitochondrial membrane where it constitutes about 20% of the total lipid composition. It is essential for the optimal function of numerous enzymes that are involved in mitochondrial energy metabolism (Wikipedia). Cardiolipin biosynthesis occurs mainly in the mitochondria, but there also exists an alternative synthesis route for CDP-diacylglycerol that takes place in the endoplasmic reticulum. This second route may supplement this pathway. All membrane-localized enzymes are coloured dark green in the image. First, dihydroxyacetone phosphate (or glycerone phosphate) from glycolysis is used by the cytosolic enzyme glycerol-3-phosphate dehydrogenase [NAD(+)] to synthesize sn-glycerol 3-phosphate. Second, the mitochondrial outer membrane enzyme glycerol-3-phosphate acyltransferase esterifies an acyl-group to the sn-1 position of sn-glycerol 3-phosphate to form 1-acyl-sn-glycerol 3-phosphate (lysophosphatidic acid or LPA). Third, the enzyme 1-acyl-sn-glycerol-3-phosphate acyltransferase converts LPA into phosphatidic acid (PA or 1,2-diacyl-sn-glycerol 3-phosphate) by esterifying an acyl-group to the sn-2 position of the glycerol backbone. PA is then transferred to the inner mitochondrial membrane to continue cardiolipin synthesis. Fourth, magnesium-dependent phosphatidate cytidylyltransferase catalyzes the conversion of PA into CDP-diacylglycerol. Fifth, CDP-diacylglycerol--glycerol-3-phosphate 3-phosphatidyltransferase synthesizes phosphatidylglycerophosphate (PGP). Sixth, phosphatidylglycerophosphatase and protein-tyrosine phosphatase dephosphorylates PGP to form phosphatidylglycerol (PG). Last, cardiolipin synthase catalyzes the synthesis of cardiolipin by transferring a phosphatidyl group from a second CDP-diacylglycerol to PG. It requires a divalent metal cation cofactor.

Reactions among these elements:
1. Dihydroxyacetone phosphate + NADH => Glycerol 3-phosphate + NAD; catalyst: Glycerol-3-phosphate dehydrogenase [NAD(+)], cytoplasmic (GPD1)
2. CDP-DG(14:0/18:0) + Glycerol 3-phosphate => PGP(14:0/18:0) + Cytidine monophosphate; catalyst: CDP-diacylglycerol--glycerol-3-phosphate 3-phosphatidyltransferase, mitochondrial
3. Tetradecanoyl-CoA  + Glycerol 3-phosphate => Coenzyme A + LysoPA(14:0/0:0); catalyst: Glycerol-3-phosphate acyltransferase (GPAM), glycerol-3-phosphate acyltransferase
4. LysoPA(14:0/0:0) + Stearoyl-CoA => Coenzyme A + PA(14:0/18:0); catalyst: 1-Acyl-sn-glycerol-3-phosphate acyltransferase epsilon

Proteins:
Glycerol-3-phosphate dehydrogenase [NAD(+)], cytoplasmic (GPD1, P21695); 1-Acyl-sn-glycerol-3-phosphate acyltransferase epsilon (AGPAT5, Q9NUQ2); Phosphatidate cytidylyltransferase 2 (CDS2, O95674); CDP-diacylglycerol--glycerol-3-phosphate 3-phosphatidyltransferase, mitochondrial (PGS1, Q32NB8); Phosphatidylglycerophosphatase and protein-tyrosine phosphatase 1 (PTPMT1, Q8WUK0); Cardiolipin synthase (CRLS1, Q9UJA2); Glycerol-3-phosphate acyltransferase

Genes in the diagram:
GPAM

Metabolites:
CDP-DG(14:0/18:0); CDP-DG(i-21:0/i-21:0); Coenzyme A; Cytidine monophosphate; Cytidine triphosphate; Dihydroxyacetone phosphate; Glycerol 3-phosphate; Hydrogen Ion; LysoPA(14:0/0:0); NAD; NADH; PA(14:0/18:0); PG(16:0/16:0); PGP(14:0/18:0); Phosphate; Pyrophosphate; Stearoyl-CoA; Tetradecanoyl-CoA ; Water

References:
PMID 16678169, PMID 21173190, PMID 22409430, PMID 18238778, PMID 24549054, PMID 7772607, PMID 14702039, PMID 17974005